AGORA2 Staphylococcus epidermidis VCU105: Alanine and aspartate metabolism
Organism: Staphylococcus epidermidis VCU105
11 reactions and 9 genes.

1. L-alanine dehydrogenase, EC 1.4.1.1
   L-alanine + H2O + NAD+ => H+ + NADH + Ammonium + Pyruvate  (cytosol)
   Genes: 904328.3.956.peg

2. ala-L[c]:3-oxopropanoate aminotransferase, EC 2.6.1.18
   2-methyl-3-oxopropanoate + L-alanine <=> (S)-3-aminoisobutyric acid + Pyruvate  (cytosol)
   Genes: dat

3. Alanine Racemase, EC 5.1.1.1
   L-alanine <=> D-alanine  (cytosol)
   Genes: 904328.3.2042.peg

4. D-alanine--D-alanine ligase (EC 6.3.2.4)
   2 D-alanine + ATP => ADP + D-Alanyl-D-alanine + H+ + phosphate  (cytosol)

5. D-Aspartate:2-oxoglutarate aminotransferase
   4-hydroxy-2-oxoglutarate(2-) + D-aspartate <=> erythro-4-hydroxy-L-glutamate(1-) + Oxaloacetate  (cytosol)
   Genes: dat

6. Aspartate Transaminase, EC 2.6.1.1
   2-Oxoglutarate + L-aspartate <=> L-glutamate + Oxaloacetate  (cytosol)
   Genes: 904328.3.639.peg

7. N-Acetyl-L-Aspartate Amidohydrolase, EC 3.5.1.15
   N-acetyl-L-aspartate(2-) + H2O => Acetate + L-aspartate  (cytosol)
   Genes: SEVCU105_RS07510

8. Argininosuccinate Synthase, EC 6.3.4.5
   L-aspartate + ATP + L-citrulline => AMP + N(omega)-(L-Arginino)succinate + H+ + Diphosphate  (cytosol)
   Genes: 904328.3.1269_23.peg

9. Argininosuccinate Lyase, EC 4.3.2.1
   N(omega)-(L-Arginino)succinate <=> L-arginine + Fumarate  (cytosol)
   Genes: 904328.3.1270_26.peg or 904328.3.614_25.peg

10. Asparagine Synthase (Glutamine-Hydrolysing), EC 6.3.5.4
   L-aspartate + ATP + L-glutamine + H2O => AMP + L-asparagine + L-glutamate + H+ + Diphosphate  (cytosol)

11. L-Asparagine Amidohydrolase / Cyanoamino Acid Metabolism / Nitrogen Metabolism Ec:3.5.1.1 Ec:3.5.1.38
   L-asparagine + H2O => L-aspartate + Ammonium  (cytosol)
   Genes: 904328.3.1829_15.peg